Fructose and mannose metabolism in Enterococcus faecium UAA950
Subsystem of AGORA2 Enterococcus faecium UAA950, a genome-scale metabolic model of Enterococcus faecium UAA950, version 2.01. It holds 11 reactions and 11 genes.

1. D-Fructose 1-Phosphate D-Glyceraldehyde-3-Phosphate-Lyase, EC 4.1.2.13
   D-Fructose 1-phosphate ⇌ Dihydroxyacetone phosphate + D-Glyceraldehyde  (cytosol)
   Genes: UKA_RS10110

2. Rhamnulose-1-phosphate aldolase, EC 4.1.2.19
   L-Rhamnulose 1-phosphate ⇌ Dihydroxyacetone phosphate + (S)-lactaldehyde  (cytosol)
   Genes: UKA_RS13890

3. Hexokinase (D-Mannose:ATP), EC 2.7.1.1, 2.7.1.7
   ATP + D-Mannose → ADP + H+ + D-Mannose 6-phosphate  (cytosol)

4. Mannose-6-Phosphate Isomerase, EC 5.3.1.8
   D-Mannose 6-phosphate ⇌ D-Fructose 6-phosphate  (cytosol)
   Genes: UKA_RS17500 or UKA_RS12405

5. mannitol-1-phosphate 5-dehydrogenase, EC 1.1.1.17
   D-Mannitol 1-phosphate + NAD+ ⇌ D-Fructose 6-phosphate + H+ + NADH  (cytosol)
   Genes: UKA_RS17540

6. sorbitol-6-phosphate dehydrogenase, EC 1.1.1.140
   NAD+ + D-Sorbitol 6-phosphate ⇌ D-Fructose 6-phosphate + H+ + NADH  (cytosol)
   Genes: UKA_RS06480

7. Phosphomannomutase, EC 5.4.2.8
   D-Mannose 1-phosphate ⇌ D-Mannose 6-phosphate  (cytosol)
   Genes: UKA_RS11110

8. Hexokinase (D-Fructose:ATP), EC 2.7.1.1, 2.7.1.4
   ATP + D-Fructose → ADP + D-Fructose 6-phosphate + H+  (cytosol)

9. Alpha-galactosidase (EC 3.2.1.22)
   H2O + mannotriose (beta-1,4) ⇌ D-Galactose + Melibiose  (cytosol)
   Genes: UKA_RS06775 or UKA_RS14095

10. L-rhamnose isomerase, EC 5.3.1.14
   L-Rhamnose ⇌ L-Rhamnulose  (cytosol)
   Genes: UKA_RS13885

11. rhamnulokinase, EC 2.7.1.5
   ATP + L-Rhamnulose → ADP + H+ + L-Rhamnulose 1-phosphate  (cytosol)
   Genes: UKA_RS13880

Genes: UKA_RS10110, UKA_RS17540, UKA_RS17500, UKA_RS12405, UKA_RS06775, UKA_RS14095, UKA_RS11110, UKA_RS13885, UKA_RS13880, UKA_RS13890, UKA_RS06480